Tryptophan metabolism in Campylobacter coli 317 04
Subsystem of AGORA2 Campylobacter coli 317 04, a genome-scale metabolic model of Campylobacter coli 317 04, version 2.01. It holds 13 reactions and 21 genes.

1. 2-Aminomuconate Reductase (AMCOXO), EC 1.5.1.-
   2-aminomuconate(2-) + H2O + H+ + NADPH -> 2-oxoadipate(2-) + NADP+ + Ammonium  (cytosol)
   Genes: WP_002825703.1

2. anthranilate synthase (ANS), EC 4.1.3.27
   chorismate + L-glutamine -> anthranilate + L-glutamate + H+ + Pyruvate  (cytosol)
   Genes: 887300.3.79_1.peg or 887300.3.80_2_5.peg

3. anthranilate phosphoribosyltransferase (ANPRT), EC 2.4.2.18
   anthranilate + 5-Phospho-alpha-D-ribose 1-diphosphate -> Diphosphate + N-(5-Phospho-D-ribosyl)anthranilate  (cytosol)
   Genes: 887300.3.80_2_5.peg

4. phosphoribosylanthranilate isomerase (PRAI), EC 5.3.1.24
   N-(5-Phospho-D-ribosyl)anthranilate <-> 1-(2-Carboxyphenylamino)-1-deoxy-D-ribulose 5-phosphate  (cytosol)
   Genes: 887300.3.81_6.peg

5. indole-3-glycerol-phosphate synthase (IGPS), EC 4.1.1.48
   1-(2-Carboxyphenylamino)-1-deoxy-D-ribulose 5-phosphate + H+ -> C-(3-Indolyl)-glycerol 3-phosphate + CO2 + H2O  (cytosol)
   Genes: 887300.3.441_9.peg

6. tryptophan synthase (indoleglycerol phosphate) (TRPS1), EC 4.2.1.20
   C-(3-Indolyl)-glycerol 3-phosphate + L-serine -> Glyceraldehyde 3-phosphate + H2O + L-tryptophan  (cytosol)
   Genes: 887300.3.82_11.peg or 887300.3.83_10.peg

7. (1S,2R)-1-C-(indol-3-yl)glycerol 3-phosphate (TRPS3r), EC 4.2.1.20
   C-(3-Indolyl)-glycerol 3-phosphate <-> Glyceraldehyde 3-phosphate + Indole  (cytosol)
   Genes: (CCO71_RS00400 and CCO71_RS00405) or CCO71_RS03995

8. tryptophan synthase (indole) (TRPS2), EC 4.2.1.122, 4.2.1.20
   Indole + L-serine -> H2O + L-tryptophan  (cytosol)
   Genes: (CCO71_RS00400 and CCO71_RS00405) or CCO71_RS03995

9. anthranilate synthase 2 (ANS2), EC 4.1.3.27
   chorismate + Ammonium -> anthranilate + H2O + H+ + Pyruvate  (cytosol)
   Genes: (CCO71_RS00385 and CCO71_RS00390) or (CCO71_RS07800 or prpB [WP_002778052.1])

10. 5-(2-Formylethyl)-4,6-dihydroxypicolinate: NADP+ Oxidoreductase (FEDHPNTOR)
   5-(beta-Formylethyl)-4,6-dihydroxypicolinate + H2O + NADP+ <-> 5-(beta-Carboxyethyl)-4,6-dihydroxypicolinate + 2 H+ + NADPH  (cytosol)
   Genes: WP_002824902.1 or CCO71_RS01180

11. 5-(2-Formylethyl)-4,6-dihydroxypicolinate: NAD+ Oxidoreductase (FEDHPOR)
   5-(beta-Formylethyl)-4,6-dihydroxypicolinate + H2O + NAD+ <-> 5-(beta-Carboxyethyl)-4,6-dihydroxypicolinate + 2 H+ + NADH  (cytosol)
   Genes: WP_002824902.1 or CCO71_RS01180

12. Catalase (HMR_4227), EC 1.11.1.6
   2 3-hydroxyanthranilate + 4 O2 -> Cinnavalininate + 2 Hydrogen peroxide + 4 H+ + 2 superoxide  (cytosol)
   Genes: CCO71_RS05590 or CCO71_RS06380 or WP_002825966.1 or WP_002825777.1

13. Picolinic Acid Decarboxylase (PCLAD), EC 4.1.1.45
   cis,cis-2-amino-3-(3-oxoprop-1-enyl)but-2-enedioate + H+ -> 2-aminomuconate 6-semialdehyde(1-) + CO2  (cytosol)
   Genes: WP_002792619.1

Genes: WP_002825703.1, 887300.3.80_2_5.peg, 887300.3.79_1.peg, CCO71_RS00385, CCO71_RS00390, CCO71_RS07800, prpB, WP_002824902.1, CCO71_RS01180, CCO71_RS05590, CCO71_RS06380, WP_002825966.1, WP_002825777.1, 887300.3.441_9.peg, WP_002792619.1, 887300.3.81_6.peg, 887300.3.82_11.peg, 887300.3.83_10.peg, CCO71_RS00400, CCO71_RS00405, CCO71_RS03995